85698.0 (lanl/friendlyNets): Carbon fixation in photosynthetic organisms
Organism: Achromobacter xylosoxidans
4 reactions and 5 genes.
The model file names no subsystems; reactions are grouped by the subsystem or pathway that their identifiers have in BiGG, VMH, KEGG or MetaCyc, so a group may be only a fragment of its pathway.

reaction | equation | compartment | EC | gene rule | PMID
rxn01334_c0: Sedoheptulose 1,7-bisphosphate D-glyceraldehyde-3-phosphate-lyase | Sedoheptulose 1,7-bisphosphate <-> D-Erythrose4-phosphate + Glycerone-phosphate | cytosol | 4.1.2.-, 4.1.2.13 | fba [WP_006385558.1] | -
rxn00785_c0: D-Fructose 6-phosphate:D-glyceraldehyde-3-phosphate glycolaldehyde transferase | D-fructose-6-phosphate + Glyceraldehyde3-phosphate <-> D-Xylulose5-phosphate + D-Erythrose4-phosphate | cytosol | 2.2.1.1 | I6I48_RS27040 [WP_108913907.1] or tkt [WP_006385609.1] or WP_054443855.1 | -
rxn00018_c0: 3-phospho-D-glycerate carboxy-lyase (dimerizing; D-ribulose-1,5-bisphosphate-forming) | D-Ribulose 1,5-bisphosphate + H2O + CO2 <-> 2 H+ + 2 3-Phosphoglycerate | cytosol | 4.1.1.39 | I6I48_RS26470 [WP_024069695.1] | -
rxn15060_c0: D-fructose-6-phosphate D-erythrose-4-phosphate-lyase (adding phosphate, acetyl-phosphate-forming) | 6-O-phosphonato-beta-D-fructofuranose + Phosphate -> H2O + Acetylphosphate + D-Erythrose4-phosphate | cytosol | 4.1.2.22 | - | -